6-hydroxymethyl-dihydropterin diphosphate biosynthesis I in Thalassiosira pseudonana
Subsystem of 16bestgem Thalassiosira pseudonana, a genome-scale metabolic model of Thalassiosira pseudonana. It holds 4 reactions and 3 genes.

1. GTP 7,8-8,9-dihydrolase (GTP-CYCLOHYDRO-I-RXN)
   GTP + H2O → H+ + formate + 7,8-dihydroneopterin 3'-triphosphate  (cytosol)
   Genes: THAPSDRAFT_26931

2. Dihydroneopterin triphosphate pyrophosphatase (H2NEOPTERINP3PYROPHOSPHOHYDRO-RXN)
   7,8-dihydroneopterin 3'-triphosphate + H2O → diphosphate + H+ + 7,8-dihydroneopterin 3'-phosphate  (cytosol)
   Genes: THAPSDRAFT_262204

3. 2-Amino-4-hydroxy-6-(D-erythro-1,2,3-trihydroxypropyl)-7,8- (H2NEOPTERINALDOL-RXN)
   D-erythro-7,8-dihydroneopterin → glycolaldehyde + 6-(hydroxymethyl)-7,8-dihydropterin  (cytosol)
   Genes: THAPSDRAFT_37471

4. ATP:2-amino-4-hydroxy-6-hydroxymethyl-7,8-dihydropteridine (H2PTERIDINEPYROPHOSPHOKIN-RXN)
   6-(hydroxymethyl)-7,8-dihydropterin + ATP → H+ + (7,8-dihydropterin-6-yl)methyl diphosphate + AMP  (cytosol)
   Genes: THAPSDRAFT_37471

Genes: THAPSDRAFT_26931, THAPSDRAFT_37471, THAPSDRAFT_262204